Secondary transporters in an organism or community that the file does not name
Subsystem of SRR9274793.asm1 (Gibbons-Lab/2021_microbiome_course_data), a genome-scale metabolic model of an organism or community that the file does not name. It holds 7 reactions and 4 genes.
The model file names no subsystems; reactions are grouped by the subsystem or pathway that their identifiers have in BiGG, VMH, KEGG or MetaCyc, so a group may be only a fragment of its pathway.

1. CELBt2
   Cellobiose [extracellular space] + H+ [extracellular space] -> Cellobiose [cytosol] + H+ [cytosol]
   Genes: k141_148_17

2. GALt2_3
   Beta D-Galactose [extracellular space] + H+ [extracellular space] -> Beta D-Galactose [cytosol] + H+ [cytosol]
   Genes: k141_148_17

3. GLCAt2
   Alpha D-glucose [extracellular space] + H+ [extracellular space] -> Alpha D-glucose [cytosol] + H+ [cytosol]
   Genes: k141_148_17

4. MALt3r
   H+ [extracellular space] + L-Malate [cytosol] -> H+ [cytosol] + L-Malate [extracellular space]
   Genes: k141_60_9

5. NAt6
   H+ [extracellular space] + Sodium [extracellular space] -> H+ [cytosol] + Sodium [cytosol]
   Genes: k141_219_38

6. D sorbitol transport in via proton symport
   H+ [extracellular space] + D-Sorbitol [extracellular space] -> H+ [cytosol] + D-Sorbitol [cytosol]
   Genes: k141_148_17
   MetaNetX MNXR104291

7. XANt3
   Uracil [extracellular space] + Xanthine [extracellular space] -> Uracil [cytosol] + Xanthine [cytosol]
   Genes: k141_151_7